Water-water cycle in an organism or community that the file does not name (part 27 of 43)
Subsystem of Model Exported from COBRA Toolbox (emilpaulitz/PCM), a genome-scale metabolic model of an organism or community that the file does not name. It holds 1219 reactions and 68 genes.

855. photosystem II (PSII_h_EXP_362), EC 1.10.3.9
   2 H2O, water [chloroplast] + 4 H+, proton [chloroplast] + 4 Photon [chloroplast] + 2 Plastoquinone-9 [chloroplast] + 0.00586738 prot_G00210 [chloroplast] + 0.00847227 prot_G00221 [chloroplast] + 0.0043989 prot_G00256 [chloroplast] + 0.00851752 prot_G00338 [chloroplast] + 0.00354605 prot_G00504 [chloroplast] + 0.00411388 prot_G00621 [chloroplast] + 0.00334461 prot_G00713 [chloroplast] + 0.0106049 prot_G00799 [chloroplast] + 0.00721216 prot_G01132 [chloroplast] + 0.0263364 prot_G01553 [chloroplast] + 0.0033811 prot_G01624 [chloroplast] + 0.00330264 prot_G01630 [chloroplast] + 0.0170967 prot_G01661 [chloroplast] + 0.0112498 prot_G01666 [chloroplast] + 0.0118793 prot_G01703 [chloroplast] + 0.00150243 prot_P56781 [chloroplast] + 0.0025454 prot_P56782 [chloroplast] + 0.00239724 prot_P56790 [chloroplast] + 0.00163125 prot_P60129 [chloroplast] + 0.00139477 prot_P61839 [chloroplast] + 0.00161446 prot_P62095 [chloroplast] + 0.00152104 prot_P62100 [chloroplast] + 0.00138054 prot_P62109 [chloroplast] + 0.00172321 prot_P62113 [chloroplast] => O2, oxygen [chloroplast] + 4 H+, proton [thylakoidLumen] + 2 Plastoquinol-9 [chloroplast]
   Genes: ATIshikawa_CG10140 and ATIshikawa_CG10200 and ATIshikawa_CG10790 and ATIshikawa_CG11170 and ATIshikawa_CG11190 and ATIshikawa_CG11340 and ATIshikawa_1G15610 and ATIshikawa_1G42930 and ATIshikawa_1G60460 and ATIshikawa_1G71010 and ATIshikawa_2G14360 and ATIshikawa_2G29790 and ATIshikawa_3G30240 and ATIshikawa_3G46160 and ATIshikawa_4G28850 and AtCg00070 and AtCg00080 and AtCg00220 and AtCg00300 and AtCg00550 and AtCg00560 and AtCg00570 and AtCg00690 and AtCg00700

856. photosystem II (PSII_h_EXP_363), EC 1.10.3.9
   2 H2O, water [chloroplast] + 4 H+, proton [chloroplast] + 4 Photon [chloroplast] + 2 Plastoquinone-9 [chloroplast] + 0.00586738 prot_G00210 [chloroplast] + 0.00847227 prot_G00221 [chloroplast] + 0.0043989 prot_G00256 [chloroplast] + 0.00851752 prot_G00338 [chloroplast] + 0.00354605 prot_G00504 [chloroplast] + 0.00411388 prot_G00621 [chloroplast] + 0.00334461 prot_G00713 [chloroplast] + 0.0106049 prot_G00799 [chloroplast] + 0.00721216 prot_G01132 [chloroplast] + 0.0263364 prot_G01553 [chloroplast] + 0.00330264 prot_G01630 [chloroplast] + 0.0112498 prot_G01666 [chloroplast] + 0.0170967 prot_G01700 [chloroplast] + 0.0118793 prot_G01703 [chloroplast] + 0.0033811 prot_G01706 [chloroplast] + 0.00150243 prot_P56781 [chloroplast] + 0.0025454 prot_P56782 [chloroplast] + 0.00239724 prot_P56790 [chloroplast] + 0.00163125 prot_P60129 [chloroplast] + 0.00139477 prot_P61839 [chloroplast] + 0.00161446 prot_P62095 [chloroplast] + 0.00152104 prot_P62100 [chloroplast] + 0.00138054 prot_P62109 [chloroplast] + 0.00172321 prot_P62113 [chloroplast] => O2, oxygen [chloroplast] + 4 H+, proton [thylakoidLumen] + 2 Plastoquinol-9 [chloroplast]
   Genes: ATIshikawa_CG10140 and ATIshikawa_CG10200 and ATIshikawa_CG10790 and ATIshikawa_CG11170 and ATIshikawa_CG11180 and ATIshikawa_CG11350 and ATIshikawa_1G15610 and ATIshikawa_1G42930 and ATIshikawa_1G60460 and ATIshikawa_1G71010 and ATIshikawa_2G14360 and ATIshikawa_2G29790 and ATIshikawa_3G30240 and ATIshikawa_3G46160 and ATIshikawa_4G28850 and AtCg00070 and AtCg00080 and AtCg00220 and AtCg00300 and AtCg00550 and AtCg00560 and AtCg00570 and AtCg00690 and AtCg00700

857. photosystem II (PSII_h_EXP_364), EC 1.10.3.9
   2 H2O, water [chloroplast] + 4 H+, proton [chloroplast] + 4 Photon [chloroplast] + 2 Plastoquinone-9 [chloroplast] + 0.00586738 prot_G00210 [chloroplast] + 0.00847227 prot_G00221 [chloroplast] + 0.0043989 prot_G00256 [chloroplast] + 0.00851752 prot_G00338 [chloroplast] + 0.00354605 prot_G00504 [chloroplast] + 0.00411388 prot_G00621 [chloroplast] + 0.00334461 prot_G00713 [chloroplast] + 0.0106049 prot_G00799 [chloroplast] + 0.00721216 prot_G01132 [chloroplast] + 0.0170967 prot_G01548 [chloroplast] + 0.00330264 prot_G01630 [chloroplast] + 0.0112498 prot_G01666 [chloroplast] + 0.0118793 prot_G01703 [chloroplast] + 0.0033811 prot_G01706 [chloroplast] + 0.0254697 prot_G01707 [chloroplast] + 0.00150243 prot_P56781 [chloroplast] + 0.0025454 prot_P56782 [chloroplast] + 0.00239724 prot_P56790 [chloroplast] + 0.00163125 prot_P60129 [chloroplast] + 0.00139477 prot_P61839 [chloroplast] + 0.00161446 prot_P62095 [chloroplast] + 0.00152104 prot_P62100 [chloroplast] + 0.00138054 prot_P62109 [chloroplast] + 0.00172321 prot_P62113 [chloroplast] => O2, oxygen [chloroplast] + 4 H+, proton [thylakoidLumen] + 2 Plastoquinol-9 [chloroplast]
   Genes: ATIshikawa_CG10140 and ATIshikawa_CG10200 and ATIshikawa_CG10510 and ATIshikawa_CG11170 and ATIshikawa_CG11350 and ATIshikawa_CG11460 and ATIshikawa_1G15610 and ATIshikawa_1G42930 and ATIshikawa_1G60460 and ATIshikawa_1G71010 and ATIshikawa_2G14360 and ATIshikawa_2G29790 and ATIshikawa_3G30240 and ATIshikawa_3G46160 and ATIshikawa_4G28850 and AtCg00070 and AtCg00080 and AtCg00220 and AtCg00300 and AtCg00550 and AtCg00560 and AtCg00570 and AtCg00690 and AtCg00700

858. photosystem II (PSII_h_EXP_365), EC 1.10.3.9
   2 H2O, water [chloroplast] + 4 H+, proton [chloroplast] + 4 Photon [chloroplast] + 2 Plastoquinone-9 [chloroplast] + 0.00586738 prot_G00210 [chloroplast] + 0.00847227 prot_G00221 [chloroplast] + 0.0043989 prot_G00256 [chloroplast] + 0.00851752 prot_G00338 [chloroplast] + 0.00354605 prot_G00504 [chloroplast] + 0.00411388 prot_G00621 [chloroplast] + 0.00334461 prot_G00713 [chloroplast] + 0.0106049 prot_G00799 [chloroplast] + 0.00721216 prot_G01132 [chloroplast] + 0.0033811 prot_G01571 [chloroplast] + 0.00330264 prot_G01630 [chloroplast] + 0.0170967 prot_G01661 [chloroplast] + 0.0112498 prot_G01666 [chloroplast] + 0.0118793 prot_G01703 [chloroplast] + 0.0254697 prot_G01707 [chloroplast] + 0.00150243 prot_P56781 [chloroplast] + 0.0025454 prot_P56782 [chloroplast] + 0.00239724 prot_P56790 [chloroplast] + 0.00163125 prot_P60129 [chloroplast] + 0.00139477 prot_P61839 [chloroplast] + 0.00161446 prot_P62095 [chloroplast] + 0.00152104 prot_P62100 [chloroplast] + 0.00138054 prot_P62109 [chloroplast] + 0.00172321 prot_P62113 [chloroplast] => O2, oxygen [chloroplast] + 4 H+, proton [thylakoidLumen] + 2 Plastoquinol-9 [chloroplast]
   Genes: ATIshikawa_CG10140 and ATIshikawa_CG10200 and ATIshikawa_CG10510 and ATIshikawa_CG11170 and ATIshikawa_CG11340 and ATIshikawa_CG11470 and ATIshikawa_1G15610 and ATIshikawa_1G42930 and ATIshikawa_1G60460 and ATIshikawa_1G71010 and ATIshikawa_2G14360 and ATIshikawa_2G29790 and ATIshikawa_3G30240 and ATIshikawa_3G46160 and ATIshikawa_4G28850 and AtCg00070 and AtCg00080 and AtCg00220 and AtCg00300 and AtCg00550 and AtCg00560 and AtCg00570 and AtCg00690 and AtCg00700

859. photosystem II (PSII_h_EXP_366), EC 1.10.3.9
   2 H2O, water [chloroplast] + 4 H+, proton [chloroplast] + 4 Photon [chloroplast] + 2 Plastoquinone-9 [chloroplast] + 0.00586738 prot_G00210 [chloroplast] + 0.00847227 prot_G00221 [chloroplast] + 0.0043989 prot_G00256 [chloroplast] + 0.00851752 prot_G00338 [chloroplast] + 0.00354605 prot_G00504 [chloroplast] + 0.00411388 prot_G00621 [chloroplast] + 0.00334461 prot_G00713 [chloroplast] + 0.0106049 prot_G00799 [chloroplast] + 0.00721216 prot_G01132 [chloroplast] + 0.0170967 prot_G01548 [chloroplast] + 0.0118793 prot_G01577 [chloroplast] + 0.00330264 prot_G01630 [chloroplast] + 0.0254697 prot_G01643 [chloroplast] + 0.0112498 prot_G01666 [chloroplast] + 0.0033811 prot_G01706 [chloroplast] + 0.00150243 prot_P56781 [chloroplast] + 0.0025454 prot_P56782 [chloroplast] + 0.00239724 prot_P56790 [chloroplast] + 0.00163125 prot_P60129 [chloroplast] + 0.00139477 prot_P61839 [chloroplast] + 0.00161446 prot_P62095 [chloroplast] + 0.00152104 prot_P62100 [chloroplast] + 0.00138054 prot_P62109 [chloroplast] + 0.00172321 prot_P62113 [chloroplast] => O2, oxygen [chloroplast] + 4 H+, proton [thylakoidLumen] + 2 Plastoquinol-9 [chloroplast]
   Genes: ATIshikawa_CG10010 and ATIshikawa_CG10200 and ATIshikawa_CG10640 and ATIshikawa_CG11170 and ATIshikawa_CG11350 and ATIshikawa_CG11460 and ATIshikawa_1G15610 and ATIshikawa_1G42930 and ATIshikawa_1G60460 and ATIshikawa_1G71010 and ATIshikawa_2G14360 and ATIshikawa_2G29790 and ATIshikawa_3G30240 and ATIshikawa_3G46160 and ATIshikawa_4G28850 and AtCg00070 and AtCg00080 and AtCg00220 and AtCg00300 and AtCg00550 and AtCg00560 and AtCg00570 and AtCg00690 and AtCg00700

860. photosystem II (PSII_h_EXP_367), EC 1.10.3.9
   2 H2O, water [chloroplast] + 4 H+, proton [chloroplast] + 4 Photon [chloroplast] + 2 Plastoquinone-9 [chloroplast] + 0.00586738 prot_G00210 [chloroplast] + 0.00847227 prot_G00221 [chloroplast] + 0.0043989 prot_G00256 [chloroplast] + 0.00851752 prot_G00338 [chloroplast] + 0.00354605 prot_G00504 [chloroplast] + 0.00411388 prot_G00621 [chloroplast] + 0.00334461 prot_G00713 [chloroplast] + 0.0106049 prot_G00799 [chloroplast] + 0.00721216 prot_G01132 [chloroplast] + 0.0033811 prot_G01571 [chloroplast] + 0.0118793 prot_G01577 [chloroplast] + 0.00330264 prot_G01630 [chloroplast] + 0.0254697 prot_G01643 [chloroplast] + 0.0170967 prot_G01661 [chloroplast] + 0.0112498 prot_G01666 [chloroplast] + 0.00150243 prot_P56781 [chloroplast] + 0.0025454 prot_P56782 [chloroplast] + 0.00239724 prot_P56790 [chloroplast] + 0.00163125 prot_P60129 [chloroplast] + 0.00139477 prot_P61839 [chloroplast] + 0.00161446 prot_P62095 [chloroplast] + 0.00152104 prot_P62100 [chloroplast] + 0.00138054 prot_P62109 [chloroplast] + 0.00172321 prot_P62113 [chloroplast] => O2, oxygen [chloroplast] + 4 H+, proton [thylakoidLumen] + 2 Plastoquinol-9 [chloroplast]
   Genes: ATIshikawa_CG10010 and ATIshikawa_CG10200 and ATIshikawa_CG10640 and ATIshikawa_CG11170 and ATIshikawa_CG11340 and ATIshikawa_CG11470 and ATIshikawa_1G15610 and ATIshikawa_1G42930 and ATIshikawa_1G60460 and ATIshikawa_1G71010 and ATIshikawa_2G14360 and ATIshikawa_2G29790 and ATIshikawa_3G30240 and ATIshikawa_3G46160 and ATIshikawa_4G28850 and AtCg00070 and AtCg00080 and AtCg00220 and AtCg00300 and AtCg00550 and AtCg00560 and AtCg00570 and AtCg00690 and AtCg00700

861. photosystem II (PSII_h_EXP_368), EC 1.10.3.9
   2 H2O, water [chloroplast] + 4 H+, proton [chloroplast] + 4 Photon [chloroplast] + 2 Plastoquinone-9 [chloroplast] + 0.00586738 prot_G00210 [chloroplast] + 0.00847227 prot_G00221 [chloroplast] + 0.0043989 prot_G00256 [chloroplast] + 0.00851752 prot_G00338 [chloroplast] + 0.00354605 prot_G00504 [chloroplast] + 0.00411388 prot_G00621 [chloroplast] + 0.00334461 prot_G00713 [chloroplast] + 0.0106049 prot_G00799 [chloroplast] + 0.00721216 prot_G01132 [chloroplast] + 0.0118793 prot_G01573 [chloroplast] + 0.00330264 prot_G01630 [chloroplast] + 0.0170967 prot_G01661 [chloroplast] + 0.0112498 prot_G01666 [chloroplast] + 0.0033811 prot_G01706 [chloroplast] + 0.0254697 prot_G01707 [chloroplast] + 0.00150243 prot_P56781 [chloroplast] + 0.0025454 prot_P56782 [chloroplast] + 0.00239724 prot_P56790 [chloroplast] + 0.00163125 prot_P60129 [chloroplast] + 0.00139477 prot_P61839 [chloroplast] + 0.00161446 prot_P62095 [chloroplast] + 0.00152104 prot_P62100 [chloroplast] + 0.00138054 prot_P62109 [chloroplast] + 0.00172321 prot_P62113 [chloroplast] => O2, oxygen [chloroplast] + 4 H+, proton [thylakoidLumen] + 2 Plastoquinol-9 [chloroplast]
   Genes: ATIshikawa_CG10200 and ATIshikawa_CG10250 and ATIshikawa_CG10510 and ATIshikawa_CG11170 and ATIshikawa_CG11340 and ATIshikawa_CG11350 and ATIshikawa_1G15610 and ATIshikawa_1G42930 and ATIshikawa_1G60460 and ATIshikawa_1G71010 and ATIshikawa_2G14360 and ATIshikawa_2G29790 and ATIshikawa_3G30240 and ATIshikawa_3G46160 and ATIshikawa_4G28850 and AtCg00070 and AtCg00080 and AtCg00220 and AtCg00300 and AtCg00550 and AtCg00560 and AtCg00570 and AtCg00690 and AtCg00700

862. photosystem II (PSII_h_EXP_369), EC 1.10.3.9
   2 H2O, water [chloroplast] + 4 H+, proton [chloroplast] + 4 Photon [chloroplast] + 2 Plastoquinone-9 [chloroplast] + 0.00586738 prot_G00210 [chloroplast] + 0.00847227 prot_G00221 [chloroplast] + 0.0043989 prot_G00256 [chloroplast] + 0.00851752 prot_G00338 [chloroplast] + 0.00354605 prot_G00504 [chloroplast] + 0.00411388 prot_G00621 [chloroplast] + 0.00334461 prot_G00713 [chloroplast] + 0.0106049 prot_G00799 [chloroplast] + 0.00721216 prot_G01132 [chloroplast] + 0.0170967 prot_G01548 [chloroplast] + 0.0263364 prot_G01553 [chloroplast] + 0.0118793 prot_G01577 [chloroplast] + 0.0033811 prot_G01624 [chloroplast] + 0.00330264 prot_G01630 [chloroplast] + 0.0112498 prot_G01666 [chloroplast] + 0.00150243 prot_P56781 [chloroplast] + 0.0025454 prot_P56782 [chloroplast] + 0.00239724 prot_P56790 [chloroplast] + 0.00163125 prot_P60129 [chloroplast] + 0.00139477 prot_P61839 [chloroplast] + 0.00161446 prot_P62095 [chloroplast] + 0.00152104 prot_P62100 [chloroplast] + 0.00138054 prot_P62109 [chloroplast] + 0.00172321 prot_P62113 [chloroplast] => O2, oxygen [chloroplast] + 4 H+, proton [thylakoidLumen] + 2 Plastoquinol-9 [chloroplast]
   Genes: ATIshikawa_CG10010 and ATIshikawa_CG10200 and ATIshikawa_CG10790 and ATIshikawa_CG11170 and ATIshikawa_CG11190 and ATIshikawa_CG11460 and ATIshikawa_1G15610 and ATIshikawa_1G42930 and ATIshikawa_1G60460 and ATIshikawa_1G71010 and ATIshikawa_2G14360 and ATIshikawa_2G29790 and ATIshikawa_3G30240 and ATIshikawa_3G46160 and ATIshikawa_4G28850 and AtCg00070 and AtCg00080 and AtCg00220 and AtCg00300 and AtCg00550 and AtCg00560 and AtCg00570 and AtCg00690 and AtCg00700

863. photosystem II (PSII_h_EXP_37), EC 1.10.3.9
   2 H2O, water [chloroplast] + 4 H+, proton [chloroplast] + 4 Photon [chloroplast] + 2 Plastoquinone-9 [chloroplast] + 0.00586738 prot_G00210 [chloroplast] + 0.00847227 prot_G00221 [chloroplast] + 0.0043989 prot_G00256 [chloroplast] + 0.00851752 prot_G00338 [chloroplast] + 0.00354605 prot_G00504 [chloroplast] + 0.00411388 prot_G00621 [chloroplast] + 0.00334461 prot_G00713 [chloroplast] + 0.00721216 prot_G01132 [chloroplast] + 0.0106338 prot_G01526 [chloroplast] + 0.00330264 prot_G01630 [chloroplast] + 0.0254697 prot_G01643 [chloroplast] + 0.0170967 prot_G01661 [chloroplast] + 0.0112498 prot_G01666 [chloroplast] + 0.0118793 prot_G01703 [chloroplast] + 0.0033811 prot_G01706 [chloroplast] + 0.00150243 prot_P56781 [chloroplast] + 0.0025454 prot_P56782 [chloroplast] + 0.00239724 prot_P56790 [chloroplast] + 0.00163125 prot_P60129 [chloroplast] + 0.00139477 prot_P61839 [chloroplast] + 0.00161446 prot_P62095 [chloroplast] + 0.00152104 prot_P62100 [chloroplast] + 0.00138054 prot_P62109 [chloroplast] + 0.00172321 prot_P62113 [chloroplast] => O2, oxygen [chloroplast] + 4 H+, proton [thylakoidLumen] + 2 Plastoquinol-9 [chloroplast]
   Genes: ATIshikawa_CG10140 and ATIshikawa_CG10200 and ATIshikawa_CG10640 and ATIshikawa_CG11170 and ATIshikawa_CG11340 and ATIshikawa_CG11350 and ATIshikawa_1G15610 and ATIshikawa_1G42930 and ATIshikawa_1G60460 and ATIshikawa_1G71010 and ATIshikawa_2G14360 and ATIshikawa_2G29790 and ATIshikawa_3G30240 and ATIshikawa_4G28850 and ATIshikawa_5G64990 and AtCg00070 and AtCg00080 and AtCg00220 and AtCg00300 and AtCg00550 and AtCg00560 and AtCg00570 and AtCg00690 and AtCg00700

864. photosystem II (PSII_h_EXP_370), EC 1.10.3.9
   2 H2O, water [chloroplast] + 4 H+, proton [chloroplast] + 4 Photon [chloroplast] + 2 Plastoquinone-9 [chloroplast] + 0.00586738 prot_G00210 [chloroplast] + 0.00847227 prot_G00221 [chloroplast] + 0.0043989 prot_G00256 [chloroplast] + 0.00851752 prot_G00338 [chloroplast] + 0.00354605 prot_G00504 [chloroplast] + 0.00411388 prot_G00621 [chloroplast] + 0.00334461 prot_G00713 [chloroplast] + 0.0106049 prot_G00799 [chloroplast] + 0.00721216 prot_G01132 [chloroplast] + 0.0263364 prot_G01553 [chloroplast] + 0.0033811 prot_G01571 [chloroplast] + 0.0118793 prot_G01577 [chloroplast] + 0.00330264 prot_G01630 [chloroplast] + 0.0112498 prot_G01666 [chloroplast] + 0.0170967 prot_G01700 [chloroplast] + 0.00150243 prot_P56781 [chloroplast] + 0.0025454 prot_P56782 [chloroplast] + 0.00239724 prot_P56790 [chloroplast] + 0.00163125 prot_P60129 [chloroplast] + 0.00139477 prot_P61839 [chloroplast] + 0.00161446 prot_P62095 [chloroplast] + 0.00152104 prot_P62100 [chloroplast] + 0.00138054 prot_P62109 [chloroplast] + 0.00172321 prot_P62113 [chloroplast] => O2, oxygen [chloroplast] + 4 H+, proton [thylakoidLumen] + 2 Plastoquinol-9 [chloroplast]
   Genes: ATIshikawa_CG10010 and ATIshikawa_CG10200 and ATIshikawa_CG10790 and ATIshikawa_CG11170 and ATIshikawa_CG11180 and ATIshikawa_CG11470 and ATIshikawa_1G15610 and ATIshikawa_1G42930 and ATIshikawa_1G60460 and ATIshikawa_1G71010 and ATIshikawa_2G14360 and ATIshikawa_2G29790 and ATIshikawa_3G30240 and ATIshikawa_3G46160 and ATIshikawa_4G28850 and AtCg00070 and AtCg00080 and AtCg00220 and AtCg00300 and AtCg00550 and AtCg00560 and AtCg00570 and AtCg00690 and AtCg00700

865. photosystem II (PSII_h_EXP_371), EC 1.10.3.9
   2 H2O, water [chloroplast] + 4 H+, proton [chloroplast] + 4 Photon [chloroplast] + 2 Plastoquinone-9 [chloroplast] + 0.00586738 prot_G00210 [chloroplast] + 0.00847227 prot_G00221 [chloroplast] + 0.0043989 prot_G00256 [chloroplast] + 0.00851752 prot_G00338 [chloroplast] + 0.00354605 prot_G00504 [chloroplast] + 0.00411388 prot_G00621 [chloroplast] + 0.00334461 prot_G00713 [chloroplast] + 0.0106049 prot_G00799 [chloroplast] + 0.00721216 prot_G01132 [chloroplast] + 0.0170967 prot_G01548 [chloroplast] + 0.0033811 prot_G01571 [chloroplast] + 0.0118793 prot_G01577 [chloroplast] + 0.00330264 prot_G01630 [chloroplast] + 0.0112498 prot_G01666 [chloroplast] + 0.0254697 prot_G01707 [chloroplast] + 0.00150243 prot_P56781 [chloroplast] + 0.0025454 prot_P56782 [chloroplast] + 0.00239724 prot_P56790 [chloroplast] + 0.00163125 prot_P60129 [chloroplast] + 0.00139477 prot_P61839 [chloroplast] + 0.00161446 prot_P62095 [chloroplast] + 0.00152104 prot_P62100 [chloroplast] + 0.00138054 prot_P62109 [chloroplast] + 0.00172321 prot_P62113 [chloroplast] => O2, oxygen [chloroplast] + 4 H+, proton [thylakoidLumen] + 2 Plastoquinol-9 [chloroplast]
   Genes: ATIshikawa_CG10010 and ATIshikawa_CG10200 and ATIshikawa_CG10510 and ATIshikawa_CG11170 and ATIshikawa_CG11460 and ATIshikawa_CG11470 and ATIshikawa_1G15610 and ATIshikawa_1G42930 and ATIshikawa_1G60460 and ATIshikawa_1G71010 and ATIshikawa_2G14360 and ATIshikawa_2G29790 and ATIshikawa_3G30240 and ATIshikawa_3G46160 and ATIshikawa_4G28850 and AtCg00070 and AtCg00080 and AtCg00220 and AtCg00300 and AtCg00550 and AtCg00560 and AtCg00570 and AtCg00690 and AtCg00700

866. photosystem II (PSII_h_EXP_372), EC 1.10.3.9
   2 H2O, water [chloroplast] + 4 H+, proton [chloroplast] + 4 Photon [chloroplast] + 2 Plastoquinone-9 [chloroplast] + 0.00586738 prot_G00210 [chloroplast] + 0.00847227 prot_G00221 [chloroplast] + 0.0043989 prot_G00256 [chloroplast] + 0.00851752 prot_G00338 [chloroplast] + 0.00354605 prot_G00504 [chloroplast] + 0.00411388 prot_G00621 [chloroplast] + 0.00334461 prot_G00713 [chloroplast] + 0.0106049 prot_G00799 [chloroplast] + 0.00721216 prot_G01132 [chloroplast] + 0.0170967 prot_G01548 [chloroplast] + 0.0033811 prot_G01624 [chloroplast] + 0.00330264 prot_G01630 [chloroplast] + 0.0254697 prot_G01643 [chloroplast] + 0.0112498 prot_G01666 [chloroplast] + 0.0118793 prot_G01703 [chloroplast] + 0.00150243 prot_P56781 [chloroplast] + 0.0025454 prot_P56782 [chloroplast] + 0.00239724 prot_P56790 [chloroplast] + 0.00163125 prot_P60129 [chloroplast] + 0.00139477 prot_P61839 [chloroplast] + 0.00161446 prot_P62095 [chloroplast] + 0.00152104 prot_P62100 [chloroplast] + 0.00138054 prot_P62109 [chloroplast] + 0.00172321 prot_P62113 [chloroplast] => O2, oxygen [chloroplast] + 4 H+, proton [thylakoidLumen] + 2 Plastoquinol-9 [chloroplast]
   Genes: ATIshikawa_CG10140 and ATIshikawa_CG10200 and ATIshikawa_CG10640 and ATIshikawa_CG11170 and ATIshikawa_CG11190 and ATIshikawa_CG11460 and ATIshikawa_1G15610 and ATIshikawa_1G42930 and ATIshikawa_1G60460 and ATIshikawa_1G71010 and ATIshikawa_2G14360 and ATIshikawa_2G29790 and ATIshikawa_3G30240 and ATIshikawa_3G46160 and ATIshikawa_4G28850 and AtCg00070 and AtCg00080 and AtCg00220 and AtCg00300 and AtCg00550 and AtCg00560 and AtCg00570 and AtCg00690 and AtCg00700

867. photosystem II (PSII_h_EXP_373), EC 1.10.3.9
   2 H2O, water [chloroplast] + 4 H+, proton [chloroplast] + 4 Photon [chloroplast] + 2 Plastoquinone-9 [chloroplast] + 0.00586738 prot_G00210 [chloroplast] + 0.00847227 prot_G00221 [chloroplast] + 0.0043989 prot_G00256 [chloroplast] + 0.00851752 prot_G00338 [chloroplast] + 0.00354605 prot_G00504 [chloroplast] + 0.00411388 prot_G00621 [chloroplast] + 0.00334461 prot_G00713 [chloroplast] + 0.0106049 prot_G00799 [chloroplast] + 0.00721216 prot_G01132 [chloroplast] + 0.0033811 prot_G01571 [chloroplast] + 0.00330264 prot_G01630 [chloroplast] + 0.0254697 prot_G01643 [chloroplast] + 0.0112498 prot_G01666 [chloroplast] + 0.0170967 prot_G01700 [chloroplast] + 0.0118793 prot_G01703 [chloroplast] + 0.00150243 prot_P56781 [chloroplast] + 0.0025454 prot_P56782 [chloroplast] + 0.00239724 prot_P56790 [chloroplast] + 0.00163125 prot_P60129 [chloroplast] + 0.00139477 prot_P61839 [chloroplast] + 0.00161446 prot_P62095 [chloroplast] + 0.00152104 prot_P62100 [chloroplast] + 0.00138054 prot_P62109 [chloroplast] + 0.00172321 prot_P62113 [chloroplast] => O2, oxygen [chloroplast] + 4 H+, proton [thylakoidLumen] + 2 Plastoquinol-9 [chloroplast]
   Genes: ATIshikawa_CG10140 and ATIshikawa_CG10200 and ATIshikawa_CG10640 and ATIshikawa_CG11170 and ATIshikawa_CG11180 and ATIshikawa_CG11470 and ATIshikawa_1G15610 and ATIshikawa_1G42930 and ATIshikawa_1G60460 and ATIshikawa_1G71010 and ATIshikawa_2G14360 and ATIshikawa_2G29790 and ATIshikawa_3G30240 and ATIshikawa_3G46160 and ATIshikawa_4G28850 and AtCg00070 and AtCg00080 and AtCg00220 and AtCg00300 and AtCg00550 and AtCg00560 and AtCg00570 and AtCg00690 and AtCg00700

868. photosystem II (PSII_h_EXP_374), EC 1.10.3.9
   2 H2O, water [chloroplast] + 4 H+, proton [chloroplast] + 4 Photon [chloroplast] + 2 Plastoquinone-9 [chloroplast] + 0.00586738 prot_G00210 [chloroplast] + 0.00847227 prot_G00221 [chloroplast] + 0.0043989 prot_G00256 [chloroplast] + 0.00851752 prot_G00338 [chloroplast] + 0.00354605 prot_G00504 [chloroplast] + 0.00411388 prot_G00621 [chloroplast] + 0.00334461 prot_G00713 [chloroplast] + 0.0106049 prot_G00799 [chloroplast] + 0.00721216 prot_G01132 [chloroplast] + 0.0118793 prot_G01573 [chloroplast] + 0.0033811 prot_G01624 [chloroplast] + 0.00330264 prot_G01630 [chloroplast] + 0.0254697 prot_G01643 [chloroplast] + 0.0170967 prot_G01661 [chloroplast] + 0.0112498 prot_G01666 [chloroplast] + 0.00150243 prot_P56781 [chloroplast] + 0.0025454 prot_P56782 [chloroplast] + 0.00239724 prot_P56790 [chloroplast] + 0.00163125 prot_P60129 [chloroplast] + 0.00139477 prot_P61839 [chloroplast] + 0.00161446 prot_P62095 [chloroplast] + 0.00152104 prot_P62100 [chloroplast] + 0.00138054 prot_P62109 [chloroplast] + 0.00172321 prot_P62113 [chloroplast] => O2, oxygen [chloroplast] + 4 H+, proton [thylakoidLumen] + 2 Plastoquinol-9 [chloroplast]
   Genes: ATIshikawa_CG10200 and ATIshikawa_CG10250 and ATIshikawa_CG10640 and ATIshikawa_CG11170 and ATIshikawa_CG11190 and ATIshikawa_CG11340 and ATIshikawa_1G15610 and ATIshikawa_1G42930 and ATIshikawa_1G60460 and ATIshikawa_1G71010 and ATIshikawa_2G14360 and ATIshikawa_2G29790 and ATIshikawa_3G30240 and ATIshikawa_3G46160 and ATIshikawa_4G28850 and AtCg00070 and AtCg00080 and AtCg00220 and AtCg00300 and AtCg00550 and AtCg00560 and AtCg00570 and AtCg00690 and AtCg00700

869. photosystem II (PSII_h_EXP_375), EC 1.10.3.9
   2 H2O, water [chloroplast] + 4 H+, proton [chloroplast] + 4 Photon [chloroplast] + 2 Plastoquinone-9 [chloroplast] + 0.00586738 prot_G00210 [chloroplast] + 0.00847227 prot_G00221 [chloroplast] + 0.0043989 prot_G00256 [chloroplast] + 0.00851752 prot_G00338 [chloroplast] + 0.00354605 prot_G00504 [chloroplast] + 0.00411388 prot_G00621 [chloroplast] + 0.00334461 prot_G00713 [chloroplast] + 0.0106049 prot_G00799 [chloroplast] + 0.00721216 prot_G01132 [chloroplast] + 0.0118793 prot_G01573 [chloroplast] + 0.00330264 prot_G01630 [chloroplast] + 0.0254697 prot_G01643 [chloroplast] + 0.0112498 prot_G01666 [chloroplast] + 0.0170967 prot_G01700 [chloroplast] + 0.0033811 prot_G01706 [chloroplast] + 0.00150243 prot_P56781 [chloroplast] + 0.0025454 prot_P56782 [chloroplast] + 0.00239724 prot_P56790 [chloroplast] + 0.00163125 prot_P60129 [chloroplast] + 0.00139477 prot_P61839 [chloroplast] + 0.00161446 prot_P62095 [chloroplast] + 0.00152104 prot_P62100 [chloroplast] + 0.00138054 prot_P62109 [chloroplast] + 0.00172321 prot_P62113 [chloroplast] => O2, oxygen [chloroplast] + 4 H+, proton [thylakoidLumen] + 2 Plastoquinol-9 [chloroplast]
   Genes: ATIshikawa_CG10200 and ATIshikawa_CG10250 and ATIshikawa_CG10640 and ATIshikawa_CG11170 and ATIshikawa_CG11180 and ATIshikawa_CG11350 and ATIshikawa_1G15610 and ATIshikawa_1G42930 and ATIshikawa_1G60460 and ATIshikawa_1G71010 and ATIshikawa_2G14360 and ATIshikawa_2G29790 and ATIshikawa_3G30240 and ATIshikawa_3G46160 and ATIshikawa_4G28850 and AtCg00070 and AtCg00080 and AtCg00220 and AtCg00300 and AtCg00550 and AtCg00560 and AtCg00570 and AtCg00690 and AtCg00700

870. photosystem II (PSII_h_EXP_376), EC 1.10.3.9
   2 H2O, water [chloroplast] + 4 H+, proton [chloroplast] + 4 Photon [chloroplast] + 2 Plastoquinone-9 [chloroplast] + 0.00586738 prot_G00210 [chloroplast] + 0.00847227 prot_G00221 [chloroplast] + 0.0043989 prot_G00256 [chloroplast] + 0.00851752 prot_G00338 [chloroplast] + 0.00354605 prot_G00504 [chloroplast] + 0.00411388 prot_G00621 [chloroplast] + 0.00334461 prot_G00713 [chloroplast] + 0.0106049 prot_G00799 [chloroplast] + 0.00721216 prot_G01132 [chloroplast] + 0.0263364 prot_G01553 [chloroplast] + 0.0118793 prot_G01573 [chloroplast] + 0.0033811 prot_G01624 [chloroplast] + 0.00330264 prot_G01630 [chloroplast] + 0.0112498 prot_G01666 [chloroplast] + 0.0170967 prot_G01700 [chloroplast] + 0.00150243 prot_P56781 [chloroplast] + 0.0025454 prot_P56782 [chloroplast] + 0.00239724 prot_P56790 [chloroplast] + 0.00163125 prot_P60129 [chloroplast] + 0.00139477 prot_P61839 [chloroplast] + 0.00161446 prot_P62095 [chloroplast] + 0.00152104 prot_P62100 [chloroplast] + 0.00138054 prot_P62109 [chloroplast] + 0.00172321 prot_P62113 [chloroplast] => O2, oxygen [chloroplast] + 4 H+, proton [thylakoidLumen] + 2 Plastoquinol-9 [chloroplast]
   Genes: ATIshikawa_CG10200 and ATIshikawa_CG10250 and ATIshikawa_CG10790 and ATIshikawa_CG11170 and ATIshikawa_CG11180 and ATIshikawa_CG11190 and ATIshikawa_1G15610 and ATIshikawa_1G42930 and ATIshikawa_1G60460 and ATIshikawa_1G71010 and ATIshikawa_2G14360 and ATIshikawa_2G29790 and ATIshikawa_3G30240 and ATIshikawa_3G46160 and ATIshikawa_4G28850 and AtCg00070 and AtCg00080 and AtCg00220 and AtCg00300 and AtCg00550 and AtCg00560 and AtCg00570 and AtCg00690 and AtCg00700

871. photosystem II (PSII_h_EXP_377), EC 1.10.3.9
   2 H2O, water [chloroplast] + 4 H+, proton [chloroplast] + 4 Photon [chloroplast] + 2 Plastoquinone-9 [chloroplast] + 0.00586738 prot_G00210 [chloroplast] + 0.00847227 prot_G00221 [chloroplast] + 0.0043989 prot_G00256 [chloroplast] + 0.00851752 prot_G00338 [chloroplast] + 0.00354605 prot_G00504 [chloroplast] + 0.00411388 prot_G00621 [chloroplast] + 0.00334461 prot_G00713 [chloroplast] + 0.0106049 prot_G00799 [chloroplast] + 0.00721216 prot_G01132 [chloroplast] + 0.0170967 prot_G01548 [chloroplast] + 0.0118793 prot_G01573 [chloroplast] + 0.0033811 prot_G01624 [chloroplast] + 0.00330264 prot_G01630 [chloroplast] + 0.0112498 prot_G01666 [chloroplast] + 0.0254697 prot_G01707 [chloroplast] + 0.00150243 prot_P56781 [chloroplast] + 0.0025454 prot_P56782 [chloroplast] + 0.00239724 prot_P56790 [chloroplast] + 0.00163125 prot_P60129 [chloroplast] + 0.00139477 prot_P61839 [chloroplast] + 0.00161446 prot_P62095 [chloroplast] + 0.00152104 prot_P62100 [chloroplast] + 0.00138054 prot_P62109 [chloroplast] + 0.00172321 prot_P62113 [chloroplast] => O2, oxygen [chloroplast] + 4 H+, proton [thylakoidLumen] + 2 Plastoquinol-9 [chloroplast]
   Genes: ATIshikawa_CG10200 and ATIshikawa_CG10250 and ATIshikawa_CG10510 and ATIshikawa_CG11170 and ATIshikawa_CG11190 and ATIshikawa_CG11460 and ATIshikawa_1G15610 and ATIshikawa_1G42930 and ATIshikawa_1G60460 and ATIshikawa_1G71010 and ATIshikawa_2G14360 and ATIshikawa_2G29790 and ATIshikawa_3G30240 and ATIshikawa_3G46160 and ATIshikawa_4G28850 and AtCg00070 and AtCg00080 and AtCg00220 and AtCg00300 and AtCg00550 and AtCg00560 and AtCg00570 and AtCg00690 and AtCg00700

872. photosystem II (PSII_h_EXP_378), EC 1.10.3.9
   2 H2O, water [chloroplast] + 4 H+, proton [chloroplast] + 4 Photon [chloroplast] + 2 Plastoquinone-9 [chloroplast] + 0.00586738 prot_G00210 [chloroplast] + 0.00847227 prot_G00221 [chloroplast] + 0.0043989 prot_G00256 [chloroplast] + 0.00851752 prot_G00338 [chloroplast] + 0.00354605 prot_G00504 [chloroplast] + 0.00411388 prot_G00621 [chloroplast] + 0.00334461 prot_G00713 [chloroplast] + 0.0106049 prot_G00799 [chloroplast] + 0.00721216 prot_G01132 [chloroplast] + 0.0033811 prot_G01571 [chloroplast] + 0.0118793 prot_G01573 [chloroplast] + 0.00330264 prot_G01630 [chloroplast] + 0.0112498 prot_G01666 [chloroplast] + 0.0170967 prot_G01700 [chloroplast] + 0.0254697 prot_G01707 [chloroplast] + 0.00150243 prot_P56781 [chloroplast] + 0.0025454 prot_P56782 [chloroplast] + 0.00239724 prot_P56790 [chloroplast] + 0.00163125 prot_P60129 [chloroplast] + 0.00139477 prot_P61839 [chloroplast] + 0.00161446 prot_P62095 [chloroplast] + 0.00152104 prot_P62100 [chloroplast] + 0.00138054 prot_P62109 [chloroplast] + 0.00172321 prot_P62113 [chloroplast] => O2, oxygen [chloroplast] + 4 H+, proton [thylakoidLumen] + 2 Plastoquinol-9 [chloroplast]
   Genes: ATIshikawa_CG10200 and ATIshikawa_CG10250 and ATIshikawa_CG10510 and ATIshikawa_CG11170 and ATIshikawa_CG11180 and ATIshikawa_CG11470 and ATIshikawa_1G15610 and ATIshikawa_1G42930 and ATIshikawa_1G60460 and ATIshikawa_1G71010 and ATIshikawa_2G14360 and ATIshikawa_2G29790 and ATIshikawa_3G30240 and ATIshikawa_3G46160 and ATIshikawa_4G28850 and AtCg00070 and AtCg00080 and AtCg00220 and AtCg00300 and AtCg00550 and AtCg00560 and AtCg00570 and AtCg00690 and AtCg00700

873. photosystem II (PSII_h_EXP_379), EC 1.10.3.9
   2 H2O, water [chloroplast] + 4 H+, proton [chloroplast] + 4 Photon [chloroplast] + 2 Plastoquinone-9 [chloroplast] + 0.00586738 prot_G00210 [chloroplast] + 0.00847227 prot_G00221 [chloroplast] + 0.0043989 prot_G00256 [chloroplast] + 0.00851752 prot_G00338 [chloroplast] + 0.00354605 prot_G00504 [chloroplast] + 0.00411388 prot_G00621 [chloroplast] + 0.00334461 prot_G00713 [chloroplast] + 0.0106049 prot_G00799 [chloroplast] + 0.00721216 prot_G01132 [chloroplast] + 0.0170967 prot_G01548 [chloroplast] + 0.0033811 prot_G01571 [chloroplast] + 0.0118793 prot_G01573 [chloroplast] + 0.0109669 prot_G01615 [chloroplast] + 0.00330264 prot_G01630 [chloroplast] + 0.0112498 prot_G01666 [chloroplast] + 0.00150243 prot_P56781 [chloroplast] + 0.0025454 prot_P56782 [chloroplast] + 0.00239724 prot_P56790 [chloroplast] + 0.00163125 prot_P60129 [chloroplast] + 0.00139477 prot_P61839 [chloroplast] + 0.00161446 prot_P62095 [chloroplast] + 0.00152104 prot_P62100 [chloroplast] + 0.00138054 prot_P62109 [chloroplast] + 0.00172321 prot_P62113 [chloroplast] => O2, oxygen [chloroplast] + 4 H+, proton [thylakoidLumen] + 2 Plastoquinol-9 [chloroplast]
   Genes: ATIshikawa_CG10200 and ATIshikawa_CG10210 and ATIshikawa_CG10250 and ATIshikawa_CG11170 and ATIshikawa_CG11460 and ATIshikawa_CG11470 and ATIshikawa_1G15610 and ATIshikawa_1G42930 and ATIshikawa_1G60460 and ATIshikawa_1G71010 and ATIshikawa_2G14360 and ATIshikawa_2G29790 and ATIshikawa_3G30240 and ATIshikawa_3G46160 and ATIshikawa_4G28850 and AtCg00070 and AtCg00080 and AtCg00220 and AtCg00300 and AtCg00550 and AtCg00560 and AtCg00570 and AtCg00690 and AtCg00700

874. photosystem II (PSII_h_EXP_38), EC 1.10.3.9
   2 H2O, water [chloroplast] + 4 H+, proton [chloroplast] + 4 Photon [chloroplast] + 2 Plastoquinone-9 [chloroplast] + 0.00586738 prot_G00210 [chloroplast] + 0.00847227 prot_G00221 [chloroplast] + 0.0043989 prot_G00256 [chloroplast] + 0.00851752 prot_G00338 [chloroplast] + 0.00354605 prot_G00504 [chloroplast] + 0.00411388 prot_G00621 [chloroplast] + 0.00334461 prot_G00713 [chloroplast] + 0.00721216 prot_G01132 [chloroplast] + 0.0106338 prot_G01526 [chloroplast] + 0.0263364 prot_G01553 [chloroplast] + 0.0033811 prot_G01624 [chloroplast] + 0.00330264 prot_G01630 [chloroplast] + 0.0170967 prot_G01661 [chloroplast] + 0.0112498 prot_G01666 [chloroplast] + 0.0118793 prot_G01703 [chloroplast] + 0.00150243 prot_P56781 [chloroplast] + 0.0025454 prot_P56782 [chloroplast] + 0.00239724 prot_P56790 [chloroplast] + 0.00163125 prot_P60129 [chloroplast] + 0.00139477 prot_P61839 [chloroplast] + 0.00161446 prot_P62095 [chloroplast] + 0.00152104 prot_P62100 [chloroplast] + 0.00138054 prot_P62109 [chloroplast] + 0.00172321 prot_P62113 [chloroplast] => O2, oxygen [chloroplast] + 4 H+, proton [thylakoidLumen] + 2 Plastoquinol-9 [chloroplast]
   Genes: ATIshikawa_CG10140 and ATIshikawa_CG10200 and ATIshikawa_CG10790 and ATIshikawa_CG11170 and ATIshikawa_CG11190 and ATIshikawa_CG11340 and ATIshikawa_1G15610 and ATIshikawa_1G42930 and ATIshikawa_1G60460 and ATIshikawa_1G71010 and ATIshikawa_2G14360 and ATIshikawa_2G29790 and ATIshikawa_3G30240 and ATIshikawa_4G28850 and ATIshikawa_5G64990 and AtCg00070 and AtCg00080 and AtCg00220 and AtCg00300 and AtCg00550 and AtCg00560 and AtCg00570 and AtCg00690 and AtCg00700

875. photosystem II (PSII_h_EXP_380), EC 1.10.3.9
   2 H2O, water [chloroplast] + 4 H+, proton [chloroplast] + 4 Photon [chloroplast] + 2 Plastoquinone-9 [chloroplast] + 0.00586738 prot_G00210 [chloroplast] + 0.00847227 prot_G00221 [chloroplast] + 0.0043989 prot_G00256 [chloroplast] + 0.00851752 prot_G00338 [chloroplast] + 0.00354605 prot_G00504 [chloroplast] + 0.00411388 prot_G00621 [chloroplast] + 0.00334461 prot_G00713 [chloroplast] + 0.0106049 prot_G00799 [chloroplast] + 0.00721216 prot_G01132 [chloroplast] + 0.0170967 prot_G01548 [chloroplast] + 0.00330264 prot_G01630 [chloroplast] + 0.0254391 prot_G01638 [chloroplast] + 0.0112498 prot_G01666 [chloroplast] + 0.0118793 prot_G01703 [chloroplast] + 0.0033811 prot_G01706 [chloroplast] + 0.00150243 prot_P56781 [chloroplast] + 0.0025454 prot_P56782 [chloroplast] + 0.00239724 prot_P56790 [chloroplast] + 0.00163125 prot_P60129 [chloroplast] + 0.00139477 prot_P61839 [chloroplast] + 0.00161446 prot_P62095 [chloroplast] + 0.00152104 prot_P62100 [chloroplast] + 0.00138054 prot_P62109 [chloroplast] + 0.00172321 prot_P62113 [chloroplast] => O2, oxygen [chloroplast] + 4 H+, proton [thylakoidLumen] + 2 Plastoquinol-9 [chloroplast]
   Genes: ATIshikawa_CG10140 and ATIshikawa_CG10200 and ATIshikawa_CG10440 and ATIshikawa_CG11170 and ATIshikawa_CG11350 and ATIshikawa_CG11460 and ATIshikawa_1G15610 and ATIshikawa_1G42930 and ATIshikawa_1G60460 and ATIshikawa_1G71010 and ATIshikawa_2G14360 and ATIshikawa_2G29790 and ATIshikawa_3G30240 and ATIshikawa_3G46160 and ATIshikawa_4G28850 and AtCg00070 and AtCg00080 and AtCg00220 and AtCg00300 and AtCg00550 and AtCg00560 and AtCg00570 and AtCg00690 and AtCg00700

876. photosystem II (PSII_h_EXP_381), EC 1.10.3.9
   2 H2O, water [chloroplast] + 4 H+, proton [chloroplast] + 4 Photon [chloroplast] + 2 Plastoquinone-9 [chloroplast] + 0.00586738 prot_G00210 [chloroplast] + 0.00847227 prot_G00221 [chloroplast] + 0.0043989 prot_G00256 [chloroplast] + 0.00851752 prot_G00338 [chloroplast] + 0.00354605 prot_G00504 [chloroplast] + 0.00411388 prot_G00621 [chloroplast] + 0.00334461 prot_G00713 [chloroplast] + 0.0106049 prot_G00799 [chloroplast] + 0.00721216 prot_G01132 [chloroplast] + 0.0033811 prot_G01571 [chloroplast] + 0.00330264 prot_G01630 [chloroplast] + 0.0254391 prot_G01638 [chloroplast] + 0.0170967 prot_G01661 [chloroplast] + 0.0112498 prot_G01666 [chloroplast] + 0.0118793 prot_G01703 [chloroplast] + 0.00150243 prot_P56781 [chloroplast] + 0.0025454 prot_P56782 [chloroplast] + 0.00239724 prot_P56790 [chloroplast] + 0.00163125 prot_P60129 [chloroplast] + 0.00139477 prot_P61839 [chloroplast] + 0.00161446 prot_P62095 [chloroplast] + 0.00152104 prot_P62100 [chloroplast] + 0.00138054 prot_P62109 [chloroplast] + 0.00172321 prot_P62113 [chloroplast] => O2, oxygen [chloroplast] + 4 H+, proton [thylakoidLumen] + 2 Plastoquinol-9 [chloroplast]
   Genes: ATIshikawa_CG10140 and ATIshikawa_CG10200 and ATIshikawa_CG10440 and ATIshikawa_CG11170 and ATIshikawa_CG11340 and ATIshikawa_CG11470 and ATIshikawa_1G15610 and ATIshikawa_1G42930 and ATIshikawa_1G60460 and ATIshikawa_1G71010 and ATIshikawa_2G14360 and ATIshikawa_2G29790 and ATIshikawa_3G30240 and ATIshikawa_3G46160 and ATIshikawa_4G28850 and AtCg00070 and AtCg00080 and AtCg00220 and AtCg00300 and AtCg00550 and AtCg00560 and AtCg00570 and AtCg00690 and AtCg00700